ZS_bin_18_pep (JianfengLiu1/Biohydrogen_GEMs_iMeta): Cofactor and Prosthetic Group Metabolism
Organism: an organism or community that the file does not name
9 reactions and 8 genes.
The model file names no subsystems; reactions are grouped by the subsystem or pathway that their identifiers have in BiGG, VMH, KEGG or MetaCyc, so a group may be only a fragment of its pathway.

- ATP + GTP -> AMP + Guanosine 3'-diphosphate 5'-triphosphate + H+ in the cytosol. ATP:GTP 3'-diphosphotransferase (EC 2.7.6.5), encoded by ZS_bin_18_GM000124. Rhea 22088, 22089; KEGG R00429; MetaNetX MNXR100457.
- ATP + NAD+ -> ADP + NADP+ + H+ in the cytosol. NAD kinase, encoded by ZS_bin_18_GM000739.
- Nicotinate D-ribonucleoside + Phosphate <-> Nicotinate + Alpha-D-Ribose 1-phosphate + H+ in the cytosol. Nucleotide phosphatase, encoded by ZS_bin_18_GM000109 or ZS_bin_18_GM000556.
- Phosphate + N Ribosylnicotinamide <-> Nicotinamide + Alpha-D-Ribose 1-phosphate + H+ in the cytosol. Purine-nucleoside phosphorylase, encoded by ZS_bin_18_GM000109 or ZS_bin_18_GM000556.
- Hydrogen peroxide + Reduced thioredoxin -> 2 H2O + Oxidized thioredoxin in the cytosol. Hydrogen peroxide reductase (thioredoxin) (EC 1.11.1.15, 1.11.1.16), encoded by ZS_bin_18_GM000399. MetaNetX MNXR104815.
- ATP + Thiamin -> AMP + Thiamine diphosphate + H+ in the cytosol. Thiamine diphosphokinase, no gene assigned.
- GcvH N6-(lipoyl)lysine + Glycine + H+ -> CO2 + S-Aminomethyldihydrolipoylprotein (gcvH) in the cytosol. Glycine-cleavage complex, encoded by ZS_bin_18_GM000182 and ZS_bin_18_GM000184.
- S-Aminomethyldihydrolipoylprotein (gcvH) + 5,6,7,8-Tetrahydrofolate -> Dihydrolipolprotein (gcvH) + 5,10-Methylenetetrahydrofolate + Ammonium in the cytosol. Glycine cleavage complex, encoded by ZS_bin_18_GM000184.
- Dihydrolipolprotein (gcvH) + NAD+ <-> GcvH N6-(lipoyl)lysine + H+ + NADH in the cytosol. Glycine-cleavage complex, encoded by ZS_bin_18_GM000097 and ZS_bin_18_GM000184.